Pathway: Biosynthesis of cofactors - Enterovibrio litoreus
KEGG pathway elit01240
Organism: Enterovibrio litoreus (Prokaryotes > Bacteria > other Gammaproteobacteria > Enterovibrio)
The steps and any description are KEGG's general ones. This genome's genes are matched to them by orthology.
Only part of this genome's gene assignments is listed here.
Class: Pathway map

[De novo pyrimidine biosynthesis, glutamine (+ PRPP) => UMP (module M00051, complete in this genome)]
(1) L-Glutamine => Carbamoyl phosphate. 2 ATP + L-Glutamine + HCO3- + H2O <=> 2 ADP + Orthophosphate + L-Glutamate + Carbamoyl phosphate (R00575, EC 6.3.5.5). Catalysed by carbamoyl-phosphate synthase large subunit: carB (AB8599_02540); carbamoyl-phosphate synthase small subunit: carA (AB8599_02535).
(2) Carbamoyl phosphate => N-Carbamoyl-L-aspartate. Carbamoyl phosphate + L-Aspartate <=> Orthophosphate + N-Carbamoyl-L-aspartate (R01397, EC 2.1.3.2). Catalysed by aspartate carbamoyltransferase catalytic subunit: pyrB (AB8599_02025); aspartate carbamoyltransferase regulatory subunit: pyrI (AB8599_02020).
(3) N-Carbamoyl-L-aspartate => (S)-Dihydroorotate. (S)-Dihydroorotate + H2O <=> N-Carbamoyl-L-aspartate (R01993, EC 3.5.2.3). Catalysed by dihydroorotase: pyrC (AB8599_16185).
(4) (S)-Dihydroorotate => Orotate. (S)-Dihydroorotate + Quinone <=> Orotate + Hydroquinone (R01868, EC 1.3.5.2). Catalysed by dihydroorotate dehydrogenase: pyrD (AB8599_07270).
(5) Orotate + 5-Phospho-alpha-D-ribose 1-diphosphate => Orotidine 5'-phosphate. Orotidine 5'-phosphate + Diphosphate <=> Orotate + 5-Phospho-alpha-D-ribose 1-diphosphate (R01870, EC 2.4.2.10). Catalysed by orotate phosphoribosyltransferase: pyrE (AB8599_15060).
(6) Orotidine 5'-phosphate => UMP. Orotidine 5'-phosphate <=> UMP + CO2 (R00965, EC 4.1.1.23). Catalysed by orotidine-5'-phosphate decarboxylase: pyrF (AB8599_05265).

[Biotin biosynthesis, pimeloyl-ACP/CoA => biotin (module M00123, complete in this genome)]
(1) Pimeloyl-[acyl-carrier protein] => 8-Amino-7-oxononanoate. Pimeloyl-[acyl-carrier protein] + L-Alanine <=> 8-Amino-7-oxononanoate + Acyl-carrier protein + CO2 (R10124, EC 2.3.1.47). Catalysed by 8-amino-7-oxononanoate synthase: bioF (AB8599_08430).
(2) New starting compound: Pimeloyl-CoA => 8-Amino-7-oxononanoate. Pimeloyl-CoA + L-Alanine <=> 8-Amino-7-oxononanoate + CoA + CO2 (R03210, EC 2.3.1.47). Catalysed by 8-amino-7-oxononanoate synthase: bioF.
(3) 8-Amino-7-oxononanoate => 7,8-Diaminononanoate. S-Adenosyl-L-methionine + 8-Amino-7-oxononanoate <=> S-Adenosyl-4-methylthio-2-oxobutanoate + 7,8-Diaminononanoate (R03231, EC 2.6.1.62). Catalysed by adenosylmethionine---8-amino-7-oxononanoate aminotransferase: bioA (AB8599_08440).
(4) 7,8-Diaminononanoate => Dethiobiotin. ATP + 7,8-Diaminononanoate + CO2 <=> ADP + Orthophosphate + Dethiobiotin (R03182, EC 6.3.3.3). Catalysed by dethiobiotin synthetase: bioD (AB8599_08420).
(5) Dethiobiotin => Biotin. Dethiobiotin + Sulfur donor + 2 S-Adenosyl-L-methionine + 2 e- + 2 H+ <=> Biotin + 2 L-Methionine + 2 5'-Deoxyadenosine (R01078, EC 2.8.1.6). Catalysed by biotin synthase: bioB (AB8599_08435).

[Pyridoxal phosphate biosynthesis, erythrose-4P => pyridoxal-P (module M00124, complete in this genome)]
(1) D-Erythrose 4-phosphate <=> 4-Phospho-D-erythronate. D-Erythrose 4-phosphate + NAD+ + H2O <=> 4-Phospho-D-erythronate + NADH + H+ (R01825, EC 1.2.1.72). Catalysed by D-erythrose 4-phosphate dehydrogenase: epd (AB8599_13250).
(2) 4-Phospho-D-erythronate <=> 2-Oxo-3-hydroxy-4-phosphobutanoate. Reaction R04210.
(3) 2-Oxo-3-hydroxy-4-phosphobutanoate <=> O-Phospho-4-hydroxy-L-threonine. O-Phospho-4-hydroxy-L-threonine + 2-Oxoglutarate <=> 2-Oxo-3-hydroxy-4-phosphobutanoate + L-Glutamate (R05085, EC 2.6.1.52). Catalysed by phosphoserine aminotransferase: serC (AB8599_05215).
(4) O-Phospho-4-hydroxy-L-threonine => 2-Amino-3-oxo-4-phosphonooxybutyrate. O-Phospho-4-hydroxy-L-threonine + NAD+ <=> 2-Amino-3-oxo-4-phosphonooxybutyrate + NADH + H+ (R05681, EC 1.1.1.262). Catalysed by 4-hydroxythreonine-4-phosphate dehydrogenase: pdxA (AB8599_01645).
(5) 2-Amino-3-oxo-4-phosphonooxybutyrate => 3-Amino-2-oxopropyl phosphate. 2-Amino-3-oxo-4-phosphonooxybutyrate <=> 3-Amino-2-oxopropyl phosphate + CO2 (R07406, EC 1.1.1.262). Catalysed by 4-hydroxythreonine-4-phosphate dehydrogenase: pdxA.
(6) 3-Amino-2-oxopropyl phosphate => Pyridoxine phosphate. Reaction R05838.
(7) Pyridoxine phosphate => Pyridoxal phosphate. Pyridoxine phosphate + Oxygen <=> Hydrogen peroxide + Pyridoxal phosphate (R00278, EC 1.4.3.5). Catalysed by pyridoxamine 5'-phosphate oxidase: pdxH (AB8599_18540).

[Adenine ribonucleotide biosynthesis, IMP => ADP,ATP (module M00049, complete in this genome)]
(1) IMP => N6-(1,2-Dicarboxyethyl)-AMP. Reaction R01135.
(2) N6-(1,2-Dicarboxyethyl)-AMP => AMP. N6-(1,2-Dicarboxyethyl)-AMP <=> Fumarate + AMP (R01083, EC 4.3.2.2). Catalysed by adenylosuccinate lyase: purB (AB8599_04925).
(3) AMP => ADP. Reaction R00127 or R00333.
(4) ADP => ATP. ATP + NDP <=> ADP + Nucleoside triphosphate (R00331, EC 2.7.4.6). Catalysed by nucleoside-diphosphate kinase: ndk (AB8599_03140).

[Lipoic acid biosynthesis, plants and bacteria, octanoyl-ACP => dihydrolipoyl-E2/H (module M00881, complete in this genome)]
(1) Octanoyl-[acp] => [Lipoyl-carrier protein E2]-N6-octanoyl-L-lysine. Reaction R12427.
(2) [Lipoyl-carrier protein E2]-N6-octanoyl-L-lysine => Enzyme N6-(dihydrolipoyl)lysine. [Lipoyl-carrier protein E2]-N6-octanoyl-L-lysine + [Fe-S] cluster scaffold protein carrying a [4Fe-4S]2+ cluster + 2 S-Adenosyl-L-methionine + 2 Reduced [2Fe-2S] ferredoxin + 8 H+ <=> Enzyme N6-(dihydrolipoyl)lysine + [Fe-S] cluster scaffold protein + 2 Hydrogen sulfide + 4 Fe2+ + 2 L-Methionine + 2 5'-Deoxyadenosine + 2 Oxidized [2Fe-2S] ferredoxin (R12423, EC 2.8.1.8). Catalysed by lipoyl synthase: lipA (AB8599_03590).
(3) From the substrate of step 1: Octanoyl-[acp] => [Glycine cleavage system H]-N6-octanoyl-L-lysine. Reaction R12428.
(4) [Glycine cleavage system H]-N6-octanoyl-L-lysine => Dihydrolipoylprotein. [Glycine cleavage system H]-N6-octanoyl-L-lysine + [Fe-S] cluster scaffold protein carrying a [4Fe-4S]2+ cluster + 2 S-Adenosyl-L-methionine + 2 Reduced [2Fe-2S] ferredoxin + 8 H+ <=> Dihydrolipoylprotein + [Fe-S] cluster scaffold protein + 2 Hydrogen sulfide + 4 Fe2+ + 2 L-Methionine + 2 5'-Deoxyadenosine + 2 Oxidized [2Fe-2S] ferredoxin (R12424, EC 2.8.1.8). Catalysed by lipoyl synthase: lipA.

[Heme biosynthesis, plants and bacteria, glutamate => heme (module M00121, partly present)]
(1) L-Glutamate => L-Glutamyl-tRNA(Glu). tRNA(Glu) + L-Glutamate + ATP <=> L-Glutamyl-tRNA(Glu) + Diphosphate + AMP (R05578, EC 6.1.1.17). Catalysed by glutamyl-tRNA synthetase: gltX (AB8599_11760).
(2) L-Glutamyl-tRNA(Glu) => (S)-4-Amino-5-oxopentanoate. L-Glutamyl-tRNA(Glu) + NADPH + H+ <=> (S)-4-Amino-5-oxopentanoate + tRNA(Glu) + NADP+ (R04109, EC 1.2.1.70). Catalysed by glutamyl-tRNA reductase: hemA (AB8599_03760).
(3) (S)-4-Amino-5-oxopentanoate => 5-Aminolevulinate. Reaction R02272.
(4) 5-Aminolevulinate => Porphobilinogen. 2 5-Aminolevulinate <=> Porphobilinogen + 2 H2O (R00036, EC 4.2.1.24). Catalysed by porphobilinogen synthase: hemB (AB8599_00245).
(5) Porphobilinogen => Hydroxymethylbilane. 4 Porphobilinogen + H2O <=> Hydroxymethylbilane + 4 Ammonia (R00084, EC 2.5.1.61). Catalysed by hydroxymethylbilane synthase: hemC (AB8599_00285).
(6) Hydroxymethylbilane => Uroporphyrinogen III. Reaction R03165.
(7) Uroporphyrinogen III => Coproporphyrinogen III. Uroporphyrinogen III <=> Coproporphyrinogen III + 4 CO2 (R03197, EC 4.1.1.37). Catalysed by uroporphyrinogen decarboxylase: hemE (AB8599_00785).
(8) Coproporphyrinogen III => Protoporphyrinogen IX. Coproporphyrinogen III + Oxygen <=> Protoporphyrinogen IX + 2 CO2 + 2 H2O (R03220, EC 1.3.3.3). Catalysed by coproporphyrinogen III oxidase: hemF (AB8599_15575). Alternatively: Coproporphyrinogen III + 2 S-Adenosyl-L-methionine <=> Protoporphyrinogen IX + 2 CO2 + 2 L-Methionine + 2 5'-Deoxyadenosine (R06895, EC 1.3.98.3). Catalysed by oxygen-independent coproporphyrinogen III oxidase: hemN (AB8599_00425).
(9) Protoporphyrinogen IX => Protoporphyrin. Protoporphyrinogen IX + 3 Quinone <=> Protoporphyrin + 3 Hydroquinone (R09489, EC 1.3.5.3). Catalysed by menaquinone-dependent protoporphyrinogen oxidase: hemG (AB8599_00085).
(10) Protoporphyrin => Heme. Reaction R00310.

[Riboflavin biosynthesis, plants and bacteria, GTP => riboflavin/FMN/FAD (module M00125, partly present)]
(1) GTP => 2,5-Diamino-6-(5-phospho-D-ribosylamino)pyrimidin-4(3H)-one. GTP + 4 H2O <=> Formate + 2,5-Diamino-6-(5-phospho-D-ribosylamino)pyrimidin-4(3H)-one + 2 Orthophosphate (R00425, EC 3.5.4.25). Catalysed by GTP cyclohydrolase II: ribA (AB8599_08085); 3,4-dihydroxy 2-butanone 4-phosphate synthase / GTP cyclohydrolase II: ribBA (AB8599_03375).
(2) 2,5-Diamino-6-(5-phospho-D-ribosylamino)pyrimidin-4(3H)-one => 5-Amino-6-(5'-phosphoribosylamino)uracil. 2,5-Diamino-6-(5-phospho-D-ribosylamino)pyrimidin-4(3H)-one + H2O <=> 5-Amino-6-(5'-phosphoribosylamino)uracil + Ammonia (R03459, EC 3.5.4.26). Catalysed by diaminohydroxyphosphoribosylaminopyrimidine deaminase / 5-amino-6-(5-phosphoribosylamino)uracil reductase: ribD (AB8599_03365).
(3) 5-Amino-6-(5'-phosphoribosylamino)uracil => 5-Amino-6-(5'-phospho-D-ribitylamino)uracil. 5-Amino-6-(5'-phospho-D-ribitylamino)uracil + NADP+ <=> 5-Amino-6-(5'-phosphoribosylamino)uracil + NADPH + H+ (R03458, EC 1.1.1.193). Catalysed by diaminohydroxyphosphoribosylaminopyrimidine deaminase / 5-amino-6-(5-phosphoribosylamino)uracil reductase: ribD.
(4) 5-Amino-6-(5'-phospho-D-ribitylamino)uracil => 5-Amino-6-(1-D-ribitylamino)uracil. 5-Amino-6-(5'-phospho-D-ribitylamino)uracil + H2O <=> 5-Amino-6-(1-D-ribitylamino)uracil + Orthophosphate (R07280, EC 3.1.3.104). Catalysed by FMN hydrolase / 5-amino-6-(5-phospho-D-ribitylamino)uracil phosphatase: yigB (AB8599_00325).
(5) New starting compound: D-Ribulose 5-phosphate => L-3,4-Dihydroxybutan-2-one 4-phosphate. D-Ribulose 5-phosphate <=> L-3,4-Dihydroxybutan-2-one 4-phosphate + Formate (R07281, EC 4.1.99.12). Catalysed by 3,4-dihydroxy 2-butanone 4-phosphate synthase / GTP cyclohydrolase II: ribBA.
(6) 5-Amino-6-(1-D-ribitylamino)uracil + L-3,4-Dihydroxybutan-2-one 4-phosphate => 6,7-Dimethyl-8-(D-ribityl)lumazine. 5-Amino-6-(1-D-ribitylamino)uracil + L-3,4-Dihydroxybutan-2-one 4-phosphate <=> 6,7-Dimethyl-8-(D-ribityl)lumazine + 2 H2O + Orthophosphate (R04457, EC 2.5.1.78). Catalysed by 6,7-dimethyl-8-ribityllumazine synthase: ribE (AB8599_03380).
(7) 6,7-Dimethyl-8-(D-ribityl)lumazine => Riboflavin. Reaction R00066.
(8) Riboflavin => FMN. Reaction R00549.
(9) FMN => FAD. Reaction R00161.

[Siroheme biosynthesis, glutamyl-tRNA => siroheme (module M00846, partly present)]
(1) L-Glutamyl-tRNA(Glu) => (S)-4-Amino-5-oxopentanoate. Reaction R04109 (hemA), as in step 2 of module M00121.
(2) (S)-4-Amino-5-oxopentanoate => 5-Aminolevulinate. Reaction R02272.
(3) 5-Aminolevulinate => Porphobilinogen. Reaction R00036 (hemB), as in step 4 of module M00121.
(4) Porphobilinogen => Hydroxymethylbilane. Reaction R00084 (hemC), as in step 5 of module M00121.
(5) Hydroxymethylbilane => Uroporphyrinogen III. Reaction R03165.
(6) Uroporphyrinogen III => Precorrin 2. 2 S-Adenosyl-L-methionine + Uroporphyrinogen III <=> 2 S-Adenosyl-L-homocysteine + Precorrin 2 (R03194, EC 2.1.1.107). Catalysed by uroporphyrin-III C-methyltransferase / precorrin-2 dehydrogenase / sirohydrochlorin ferrochelatase: cysG (AB8599_01505).
(7) Precorrin 2 => Sirohydrochlorin. Precorrin 2 + NAD+ <=> Sirohydrochlorin + NADH + H+ (R03947, EC 1.3.1.76). Catalysed by uroporphyrin-III C-methyltransferase / precorrin-2 dehydrogenase / sirohydrochlorin ferrochelatase: cysG.
(8) Sirohydrochlorin => Siroheme. Siroheme + 2 H+ <=> Fe2+ + Sirohydrochlorin (R02864, EC 4.99.1.4). Catalysed by uroporphyrin-III C-methyltransferase / precorrin-2 dehydrogenase / sirohydrochlorin ferrochelatase: cysG.

[Tetrahydrofolate biosynthesis, mediated by ribA and trpF, GTP => THF (module M00840, partly present)]
(1) GTP => 2,5-Diamino-6-(5-phospho-D-ribosylamino)pyrimidin-4(3H)-one. Reaction R00425 (ribA, ribBA), as in step 1 of module M00125.
(2) 2,5-Diamino-6-(5-phospho-D-ribosylamino)pyrimidin-4(3H)-one => Dihydroneopterin phosphate. Reaction R11072.
(3) Dihydroneopterin phosphate => 7,8-Dihydroneopterin. Reaction R04621.
(4) 7,8-Dihydroneopterin => 6-(Hydroxymethyl)-7,8-dihydropterin. 7,8-Dihydroneopterin <=> Glycolaldehyde + 6-(Hydroxymethyl)-7,8-dihydropterin (R03504, EC 4.1.2.25). Catalysed by 7,8-dihydroneopterin aldolase/epimerase/oxygenase: folB (AB8599_01900).
(5) 6-(Hydroxymethyl)-7,8-dihydropterin => 6-Hydroxymethyl-7,8-dihydropterin diphosphate. ATP + 6-(Hydroxymethyl)-7,8-dihydropterin <=> AMP + 6-Hydroxymethyl-7,8-dihydropterin diphosphate (R03503, EC 2.7.6.3). Catalysed by 2-amino-4-hydroxy-6-hydroxymethyldihydropteridine diphosphokinase: folK (AB8599_01905), folK (AB8599_13515).
(6) From the product of step 4: 6-(Hydroxymethyl)-7,8-dihydropterin => Dihydropteroate. 6-(Hydroxymethyl)-7,8-dihydropterin + 4-Aminobenzoate <=> Dihydropteroate + H2O (R03066, EC 2.5.1.15). Catalysed by dihydropteroate synthase: folP (AB8599_02575).
(7) From the product of step 5: 6-Hydroxymethyl-7,8-dihydropterin diphosphate => Dihydropteroate. 6-Hydroxymethyl-7,8-dihydropterin diphosphate + 4-Aminobenzoate <=> Diphosphate + Dihydropteroate (R03067, EC 2.5.1.15). Catalysed by dihydropteroate synthase: folP.
(8) Dihydropteroate => Dihydrofolate. Reaction R02237.
(9) Dihydrofolate <=> Tetrahydrofolate. Tetrahydrofolate + NAD+ <=> Dihydrofolate + NADH + H+ (R00936, EC 1.5.1.3). Catalysed by dihydrofolate reductase: folA (AB8599_01625). Alternatively: Tetrahydrofolate + NADP+ <=> Dihydrofolate + NADPH + H+ (R00939, EC 1.5.1.3). Catalysed by dihydrofolate reductase: folA.

[Molybdenum cofactor biosynthesis, GTP => molybdenum cofactor (module M00880, partly present)]
(1) GTP => (8S)-3',8-Cyclo-7,8-dihydroguanosine 5'-triphosphate. GTP + S-Adenosyl-L-methionine + Reduced acceptor <=> (8S)-3',8-Cyclo-7,8-dihydroguanosine 5'-triphosphate + 5'-Deoxyadenosine + L-Methionine + Acceptor (R09394, EC 4.1.99.22). Catalysed by GTP 3',8-cyclase: moaA (AB8599_04860).
(2) (8S)-3',8-Cyclo-7,8-dihydroguanosine 5'-triphosphate => Precursor Z. (8S)-3',8-Cyclo-7,8-dihydroguanosine 5'-triphosphate + H2O <=> Precursor Z + Diphosphate (R11372, EC 4.6.1.17). Catalysed by cyclic pyranopterin monophosphate synthase: moaC (AB8599_04870).
(3) Precursor Z => Molybdopterin. Precursor Z + 2 Thiocarboxy-[sulfur-carrier protein] <=> Molybdopterin + 2 Sulfur-carrier protein (R09395, EC 2.8.1.12). Catalysed by molybdopterin synthase catalytic subunit: moaE (AB8599_04880).
(4) Molybdopterin => Adenylated molybdopterin. ATP + Molybdopterin <=> Diphosphate + Adenylated molybdopterin (R09726, EC 2.7.7.75). Catalysed by molybdopterin adenylyltransferase: moaB (AB8599_04865).
(5) Adenylated molybdopterin => Molybdoenzyme molybdenum cofactor. Reaction R09735.

[Pyrimidine ribonucleotide biosynthesis, UMP => UDP/UTP,CDP/CTP (module M00052, partly present)]
(1) UMP <=> UDP. ATP + UMP <=> ADP + UDP (R00158, EC 2.7.4.22). Catalysed by uridylate kinase: pyrH (AB8599_12235).
(2) UDP <=> UTP. ATP + UDP <=> ADP + UTP (R00156, EC 2.7.4.6). Catalysed by nucleoside-diphosphate kinase: ndk.
(3) UTP => CTP. Reaction R00571 or R00573.
(4) CTP <=> CDP. ATP + CDP <=> ADP + CTP (R00570, EC 2.7.4.6). Catalysed by nucleoside-diphosphate kinase: ndk.

[C1-unit interconversion, prokaryotes (module M00140, partly present)]
(1) Tetrahydrofolate => 5,10-Methylenetetrahydrofolate. 5,10-Methylenetetrahydrofolate + Glycine + H2O <=> Tetrahydrofolate + L-Serine (R00945, EC 2.1.2.1). Catalysed by glycine hydroxymethyltransferase: glyA (AB8599_03355).
(2) 5,10-Methylenetetrahydrofolate <=> 5,10-Methenyltetrahydrofolate. 5,10-Methylenetetrahydrofolate + NADP+ <=> 5,10-Methenyltetrahydrofolate + NADPH (R01220, EC 1.5.1.5). Catalysed by methylenetetrahydrofolate dehydrogenase (NADP+) / methenyltetrahydrofolate cyclohydrolase: folD (AB8599_10930).
(3) 5,10-Methenyltetrahydrofolate <=> 10-Formyltetrahydrofolate. 5,10-Methenyltetrahydrofolate + H2O <=> 10-Formyltetrahydrofolate + H+ (R01655, EC 3.5.4.9). Catalysed by methylenetetrahydrofolate dehydrogenase (NADP+) / methenyltetrahydrofolate cyclohydrolase: folD.
(4) 10-Formyltetrahydrofolate => Tetrahydrofolate. Reaction R00943.

[Further reactions]
Isochorismate => 2-Succinyl-5-enolpyruvyl-6-hydroxy-3-cyclohexene-1-carboxylate. Isochorismate + 2-Oxoglutarate <=> 2-Succinyl-5-enolpyruvyl-6-hydroxy-3-cyclohexene-1-carboxylate + CO2 (R08165, EC 2.2.1.9). Catalysed by 2-succinyl-5-enolpyruvyl-6-hydroxy-3-cyclohexene-1-carboxylate synthase: menD (AB8599_10840).
(1R,6R)-6-Hydroxy-2-succinylcyclohexa-2,4-diene-1-carboxylate => 2-Succinylbenzoate. 2-Succinylbenzoate + H2O <=> (1R,6R)-6-Hydroxy-2-succinylcyclohexa-2,4-diene-1-carboxylate (R04031, EC 4.2.1.113). Catalysed by o-succinylbenzoate synthase: menC (AB8599_10825).
2-Succinylbenzoate => 2-Succinylbenzoyl-CoA. ATP + 2-Succinylbenzoate + CoA <=> AMP + Diphosphate + 2-Succinylbenzoyl-CoA (R04030, EC 6.2.1.26). Catalysed by o-succinylbenzoate---CoA ligase: menE (AB8599_10820).
Malonyl-[acyl-carrier protein] => Malonyl-[acp] methyl ester. S-Adenosyl-L-methionine + Malonyl-[acyl-carrier protein] <=> S-Adenosyl-L-homocysteine + Malonyl-[acp] methyl ester (R09543, EC 2.1.1.197). Catalysed by malonyl-CoA O-methyltransferase: bioC (AB8599_08425).
Malonyl-[acp] methyl ester => 3-Ketoglutaryl-[acp] methyl ester. Malonyl-[acp] methyl ester + Malonyl-[acyl-carrier protein] <=> 3-Ketoglutaryl-[acp] methyl ester + CO2 + Acyl-carrier protein (R10115, EC 2.3.1.179, 2.3.1.41). Catalysed by 3-oxoacyl-[acyl-carrier-protein] synthase I: fabB (AB8599_11315), AB8599_13115, AB8599_20505; 3-oxoacyl-[acyl-carrier-protein] synthase II: fabF (AB8599_09185).
Glutaryl-[acp] methyl ester => 3-Ketopimeloyl-[acp] methyl ester. Glutaryl-[acp] methyl ester + Malonyl-[acyl-carrier protein] <=> 3-Ketopimeloyl-[acp] methyl ester + CO2 + Acyl-carrier protein (R10119, EC 2.3.1.179, 2.3.1.41). Catalysed by 3-oxoacyl-[acyl-carrier-protein] synthase I: fabB, AB8599_13115, AB8599_20505; 3-oxoacyl-[acyl-carrier-protein] synthase II: fabF.
Pimeloyl-[acyl-carrier protein] methyl ester => Pimeloyl-[acyl-carrier protein]. Pimeloyl-[acyl-carrier protein] methyl ester + H2O <=> Pimeloyl-[acyl-carrier protein] + Methanol (R09725, EC 3.1.1.85). Catalysed by pimeloyl-[acyl-carrier protein] methyl ester esterase: bioH (AB8599_15135).
Adenylyl-[sulfur-carrier protein] => Thiocarboxy-[sulfur-carrier protein]. [Enzyme]-S-sulfanylcysteine + Adenylyl-[sulfur-carrier protein] + Reduced acceptor <=> AMP + Thiocarboxy-[sulfur-carrier protein] + [Enzyme]-cysteine + Acceptor (R07461, EC 2.8.1.4). Catalysed by tRNA uracil 4-sulfurtransferase: thiI (AB8599_03440).
L-Tyrosine => Iminoglycine. L-Tyrosine + S-Adenosyl-L-methionine + Reduced acceptor <=> Iminoglycine + 4-Cresol + 5'-Deoxyadenosine + L-Methionine + Acceptor (R10246, EC 4.1.99.19). Catalysed by 2-iminoacetate synthase: thiH (AB8599_00175).
Aminoimidazole ribotide => 4-Amino-2-methyl-5-(phosphooxymethyl)pyrimidine. Aminoimidazole ribotide + S-Adenosyl-L-methionine <=> 4-Amino-2-methyl-5-(phosphooxymethyl)pyrimidine + 5'-Deoxyadenosine + L-Methionine + Formate + CO (R03472, EC 4.1.99.17). Catalysed by phosphomethylpyrimidine synthase: thiC (AB8599_00150).
Thiamin monophosphate => Thiamin diphosphate. ATP + Thiamin monophosphate <=> ADP + Thiamin diphosphate (R00617, EC 2.7.4.16). Catalysed by thiamine-monophosphate kinase: thiL (AB8599_03390).
2-Polyprenyl-6-hydroxyphenol => 2-Polyprenyl-6-methoxyphenol. 2-Polyprenyl-6-hydroxyphenol + S-Adenosyl-L-methionine <=> 2-Polyprenyl-6-methoxyphenol + S-Adenosyl-L-homocysteine (R08769, EC 2.1.1.222). Catalysed by 2-polyprenyl-6-hydroxyphenyl methylase / 3-demethylubiquinone-9 3-methyltransferase: ubiG (AB8599_05205).
2-Polyprenyl-6-methoxyphenol => 2-Methoxy-6-all-trans-polyprenyl-1,4-benzoquinol. 2-Polyprenyl-6-methoxyphenol + Oxygen <=> 2-Methoxy-6-all-trans-polyprenyl-1,4-benzoquinol + H2O (R12658, EC 1.14.13.-). Catalysed by 2-octaprenyl-6-methoxyphenol hydroxylase: ubiH (AB8599_12995).
3-Demethylubiquinol => Ubiquinol. S-Adenosyl-L-methionine + 3-Demethylubiquinol <=> S-Adenosyl-L-homocysteine + Ubiquinol (R12657, EC 2.1.1.64). Catalysed by 2-polyprenyl-6-hydroxyphenyl methylase / 3-demethylubiquinone-9 3-methyltransferase: ubiG.
Cob(II)yrinate a,c diamide => Adenosyl cobyrinate a,c diamide. 2 ATP + 2 Cob(II)yrinate a,c diamide + [Reduced NADPH---hemoprotein reductase] <=> 2 Triphosphate + 2 Adenosyl cobyrinate a,c diamide + [Oxidized NADPH---hemoprotein reductase] (R12184, EC 2.5.1.17). Catalysed by cob(I)alamin adenosyltransferase: cobO (AB8599_05065).
Deamino-NAD+ => NAD+. ATP + Deamino-NAD+ + Ammonia <=> AMP + Diphosphate + NAD+ (R00189, EC 6.3.1.5). Catalysed by NAD+ synthase: nadE (AB8599_21845).
D-Glucose 1-phosphate => UDP-glucose. UTP + D-Glucose 1-phosphate <=> Diphosphate + UDP-glucose (R00289, EC 2.7.7.9). Catalysed by UTP--glucose-1-phosphate uridylyltransferase: galU (AB8599_14205).
beta-D-Glucuronoside => D-Glucuronate. H2O + beta-D-Glucuronoside <=> D-Glucuronate + Alcohol (R01478, EC 3.2.1.31). Catalysed by beta-glucuronidase: uidA (AB8599_05870).
3-Methyl-2-oxobutanoic acid => 2-Dehydropantoate. 5,10-Methylenetetrahydrofolate + 3-Methyl-2-oxobutanoic acid + H2O <=> Tetrahydrofolate + 2-Dehydropantoate (R01226, EC 2.1.2.11). Catalysed by 3-methyl-2-oxobutanoate hydroxymethyltransferase: panB (AB8599_13520).
Pantetheine 4'-phosphate => Dephospho-CoA. ATP + Pantetheine 4'-phosphate <=> Diphosphate + Dephospho-CoA (R03035, EC 2.7.7.3). Catalysed by pantetheine-phosphate adenylyltransferase: coaD (AB8599_15015).
Iminoaspartate => Quinolinate. Quinolinate + 2 H2O + Orthophosphate <=> Iminoaspartate + Glycerone phosphate (R04292, EC 2.5.1.72). Catalysed by quinolinate synthase: nadA (AB8599_09690).
(R)-Pantoate + beta-Alanine => Pantothenate. ATP + (R)-Pantoate + beta-Alanine <=> AMP + Diphosphate + Pantothenate (R02473, EC 6.3.2.1). Catalysed by pantoate--beta-alanine ligase: panC (AB8599_13525).
Pantothenate => D-4'-Phosphopantothenate. ATP + Pantothenate <=> ADP + D-4'-Phosphopantothenate (R03018, EC 2.7.1.33). Catalysed by type I pantothenate kinase: coaA (AB8599_00670).
8-Amino-7-(carboxyamino)nonanoate => Dethiobiotin. 8-Amino-7-(carboxyamino)nonanoate + ATP <=> Dethiobiotin + ADP + Orthophosphate (R12934, EC 6.3.3.3). Catalysed by dethiobiotin synthetase: bioD.
L-Glutamate => gamma-L-Glutamyl-L-cysteine. ATP + L-Glutamate + L-Cysteine <=> ADP + Orthophosphate + gamma-L-Glutamyl-L-cysteine (R00894, EC 6.3.2.2). Catalysed by glutamate---cysteine ligase: gshA (AB8599_12800).
Chorismate => 4-Amino-4-deoxychorismate. Chorismate + L-Glutamine <=> 4-Amino-4-deoxychorismate + L-Glutamate (R01716, EC 2.6.1.85). Catalysed by para-aminobenzoate synthetase component I: pabB (AB8599_06370).
4-Amino-4-deoxychorismate => 4-Aminobenzoate. 4-Amino-4-deoxychorismate <=> 4-Aminobenzoate + Pyruvate (R05553, EC 4.1.3.38). Catalysed by 4-amino-4-deoxychorismate lyase: pabC (AB8599_09180).
Phylloquinone => Phylloquinol. Phylloquinone + NADH + H+ <=> Phylloquinol + NAD+ (R03816, EC 1.6.5.2). Catalysed by NAD(P)H dehydrogenase (quinone): wrbA (AB8599_11960).
Heme => Heme O. Heme + H2O + trans,trans-Farnesyl diphosphate <=> Heme O + Diphosphate (R07411, EC 2.5.1.141). Catalysed by heme o synthase: cyoE (AB8599_15155).
GTP => 7,8-Dihydroneopterin 3'-triphosphate. GTP + H2O <=> 7,8-Dihydroneopterin 3'-triphosphate + Formate (R00424, EC 3.5.4.16). Catalysed by GTP cyclohydrolase IA: folE (AB8599_08510).
7,8-Dihydroneopterin 3'-triphosphate => 6-Pyruvoyltetrahydropterin. 7,8-Dihydroneopterin 3'-triphosphate <=> 6-Pyruvoyltetrahydropterin + Triphosphate (R04286, EC 4.2.3.12). Catalysed by 6-pyruvoyltetrahydropterin/6-carboxytetrahydropterin synthase: queD (AB8599_08490).
Menaquinone => Menaquinol. Menaquinone + H+ + NADH <=> Menaquinol + NAD+ (R02964, EC 1.6.5.2). Catalysed by NAD(P)H dehydrogenase (quinone): wrbA.
NAD+ => NADP+. ATP + NAD+ <=> ADP + NADP+ (R00104, EC 2.7.1.23). Catalysed by NAD+ kinase: nadK (AB8599_12545).
Dihydrofolate <=> Folate. Dihydrofolate + NAD+ <=> Folate + NADH + H+ (R02235, EC 1.5.1.3). Catalysed by dihydrofolate reductase: folA.
Folate => Tetrahydrofolate. Tetrahydrofolate + 2 NAD+ <=> Folate + 2 NADH + 2 H+ (R00937, EC 1.5.1.3). Catalysed by dihydrofolate reductase: folA.
Folate => Tetrahydrofolate. Tetrahydrofolate + 2 NADP+ <=> Folate + 2 NADPH + 2 H+ (R00940, EC 1.5.1.3). Catalysed by dihydrofolate reductase: folA.
Dihydrofolate <=> Folate. Dihydrofolate + NADP+ <=> Folate + NADPH + H+ (R02236, EC 1.5.1.3). Catalysed by dihydrofolate reductase: folA.
Enzyme N6-(dihydrolipoyl)lysine <=> Enzyme N6-(lipoyl)lysine. Enzyme N6-(dihydrolipoyl)lysine + NAD+ <=> Enzyme N6-(lipoyl)lysine + NADH + H+ (R07618, EC 1.8.1.4). Catalysed by dihydrolipoyl dehydrogenase: lpdA (AB8599_13625), AB8599_14690.
L-Methionine => S-Adenosyl-L-methionine. Orthophosphate + Diphosphate + S-Adenosyl-L-methionine <=> ATP + L-Methionine + H2O (R00177, EC 2.5.1.6). Catalysed by S-adenosylmethionine synthetase: metK (AB8599_13260).
Nicotinate => Nicotinate D-ribonucleotide. Nicotinate D-ribonucleotide + Diphosphate + ADP + Orthophosphate <=> Nicotinate + 5-Phospho-alpha-D-ribose 1-diphosphate + ATP + H2O + H+ (R01724, EC 6.3.4.21). Catalysed by nicotinate phosphoribosyltransferase: pncB (AB8599_07250).
Cob(I)alamin => Cobamide coenzyme. ATP + Cob(I)alamin <=> Triphosphate + Cobamide coenzyme (R01492, EC 2.5.1.17). Catalysed by cob(I)alamin adenosyltransferase: cobO.
7,8-Dihydrobiopterin => Tetrahydrobiopterin. Tetrahydrobiopterin + NADP+ <=> 7,8-Dihydrobiopterin + NADPH + H+ (R11765, EC 1.5.1.3). Catalysed by dihydrofolate reductase: folA.

[Modules complete in this genome]
Thiamine biosynthesis, prokaryotes, AIR (+ DXP/tyrosine) => TMP/TPP (M00127)
Adenine ribonucleotide biosynthesis, IMP => ADP,ATP (M00049)
De novo pyrimidine biosynthesis, glutamine (+ PRPP) => UMP (M00051)
Menaquinone biosynthesis, chorismate (+ polyprenyl-PP) => menaquinol (M00116)
Coenzyme A biosynthesis, pantothenate => CoA (M00120)
Biotin biosynthesis, pimeloyl-ACP/CoA => biotin (M00123)
Pyridoxal phosphate biosynthesis, erythrose-4P => pyridoxal-P (M00124)
Lipoic acid biosynthesis, plants and bacteria, octanoyl-ACP => dihydrolipoyl-E2/H (M00881)
